Nitrogen metabolism in Chlamydomonas reinhardtii
Subsystem of model_merged_ori (HerbertYao/algal-pcFBA), a genome-scale metabolic model of Chlamydomonas reinhardtii. It holds 14 reactions and 13 genes.

- L-Aspartate [cytosol] + ATP [cytosol] + L-Glutamine [cytosol] + H2O [cytosol] + 4.2735 enzyme_ASPS → AMP [cytosol] + L-Asparagine [cytosol] + L-Glutamate [cytosol] + H+ [cytosol] + Diphosphate [cytosol] + 4.2735 enzyme_ASPS_rev. asparagine synthase (glutamine-hydrolysing), encoded by Cre01.g004300 or Cre07.g321050.
- L-Asparagine [glyoxysome] + H+ [glyoxysome] + H2O [glyoxysome] + 4.2735 enzyme_ASPSE → L-Aspartate [glyoxysome] + Ammonium [glyoxysome] + 4.2735 enzyme_ASPSE_rev. asparaginase (EC 3.5.1.1, 3.5.1.38, 3.5.5.4), encoded by Cre13.g576150 or Cre08.g385400.
- ATP + L-Glutamate + Ammonium → ADP + L-Glutamine + H+ + Phosphate in the mitochondria. glutamate---ammonia ligase, mitochondria (EC 6.3.1.2), no gene assigned.
- acetamide [cytosol] + H2O [cytosol] + 4.2735 enzyme_AMID → Acetate [cytosol] + H+ [cytosol] + Ammonium [cytosol] + 4.2735 enzyme_AMID_rev. acetamidase, encoded by Cre02.g103350 or Cre11.g467630.
- Formamide [cytosol] + H2O [cytosol] + 4.2735 enzyme_FORA → Formate [cytosol] + H+ [cytosol] + Ammonium [cytosol] + 4.2735 enzyme_FORA_rev. formamidase (EC 3.5.1.49), encoded by Cre16.g691750.
- CO2 [mitochondria] + 5,10-Methylenetetrahydrofolate [mitochondria] + NADH [mitochondria] + Ammonium [mitochondria] + 4.2735 enzyme_GLYS → Glycine [mitochondria] + NAD+ [mitochondria] + 5,6,7,8-Tetrahydrofolate [mitochondria] + 4.2735 enzyme_GLYS_rev. glycine synthase, encoded by Cre10.g459000 and (Cre12.g552850 or Cre03.g193750).
- NADH [cytosol] + 2 Nitric oxide [cytosol] + 2 O2 [cytosol] + 4.2735 enzyme_NODOx → H+ [cytosol] + NAD+ [cytosol] + 2 Nitrate [cytosol] + 4.2735 enzyme_NODOx_rev. nitric oxide, NADH2:oxygen oxidoreductase (EC 1.14.12.17), encoded by Cre01.g000350.
- H+ [cytosol] + NADH [cytosol] + Nitrate [cytosol] + 4.2735 enzyme_NITR → H2O [cytosol] + NAD+ [cytosol] + Nitrite [cytosol] + 4.2735 enzyme_NITR_rev. nitrate reductase (NADH) (EC 1.7.1.1, 1.7.1.2), encoded by Cre09.g410950.
- NADPH [cytosol] + 2 Nitric oxide [cytosol] + 2 O2 [cytosol] + 4.2735 enzyme_NODOy → H+ [cytosol] + NADP+ [cytosol] + 2 Nitrate [cytosol] + 4.2735 enzyme_NODOy_rev. nitric oxide, NADPH2:oxygen oxidoreductase (EC 1.14.12.17), encoded by Cre01.g000350.
- ATP [mitochondria] + Bicarbonate [mitochondria] + Urea [mitochondria] + 4.2735 enzyme_URCBm → ADP [mitochondria] + Allophanate [mitochondria] + 2 H+ [mitochondria] + Phosphate [mitochondria] + 4.2735 enzyme_URCBm_rev. urea carboxylase, mitochondria (EC 6.3.4.6), encoded by Cre08.g360050.
- L-Histidine → Ammonium + Urocanate in the cytosol. histidase, no gene assigned.
- H2O + Urocanate → 4-Imidazolone-5-propanoate + H+ in the cytosol. urocanase (EC 4.2.1.49), no gene assigned.
- 4-Imidazolone-5-propanoate + H+ + 3 H2O + 2 NAD+ → 4-oxoglutaramate + Formate + 2 NADH + Ammonium in the cytosol. 4-oxoglutaramate generation (non-enzymatic), no gene assigned.
- 4-oxoglutaramate + H2O → 2-Oxoglutarate + Ammonium in the cytosol. Hydrolysis (non-enzymatic), no gene assigned.